Phenylalanine, tyrosine and tryptophan biosynthesis in Paenibacillus polymyxa (strain E681)
Subsystem of Path2Models BMID000000141863, a genome-scale metabolic model of Paenibacillus polymyxa (strain E681). It holds 29 reactions and 41 genes.
The model assigns no subsystems; reactions are grouped by the KEGG pathway of their KEGG reaction, so a group may be only a fragment of its pathway. Arrows are two-way because the pipeline did not curate directions.

- H2O + D-glyceraldehyde 3-phosphate + L-tryptophan zwitterion <=> L-serine + (1S,2R)-1-C-(indol-3-yl)glycerol 3-phosphate(2-) in the intracellular. L-serine hydro-lyase [adding 1-C-(indol-3-yl)glycerol 3-phosphate; L-tryptophan and glyceraldehyde-3-phosphate-forming] (EC 4.2.1.20), encoded by PPE_02736 or PPE_02737 or MetaCyc_GH6J_2728_MONOMER or MetaCyc_GH6J_2729_MONOMER. KEGG R02722.
- indole + D-glyceraldehyde 3-phosphate <=> (1S,2R)-1-C-(indol-3-yl)glycerol 3-phosphate(2-) in the intracellular. (1S,2R)-1-C-(indol-3-yl)glycerol 3-phosphate D-glyceraldehyde-3-phosphate-lyase (EC 4.1.2.8, 4.2.1.20), encoded by PPE_02736 or MetaCyc_GH6J_2728_MONOMER. KEGG R02340.
- H(+) + 1-(2-carboxylatophenylamino)-1-deoxy-D-ribulose 5-phosphate(3-) <=> CO(2) + H2O + (1S,2R)-1-C-(indol-3-yl)glycerol 3-phosphate(2-) in the intracellular. 1-(2-Carboxyphenylamino)-1-deoxy-D-ribulose-5-phosphate carboxy-lyase(cyclizing) (EC 4.1.1.48), encoded by PPE_02739 or MetaCyc_GH6J_2731_MONOMER. KEGG R03508.
- H(+) + prephenate <=> CO(2) + H2O + keto-phenylpyruvate in the intracellular. prephenate hydro-lyase (decarboxylating; phenylpyruvate-forming) (EC 1.3.1.12, 4.2.1.51, 4.2.1.91), encoded by PPE_03650 or MetaCyc_GH6J_3634_MONOMER. KEGG R01373.
- H(+) + L-arogenate(1-) <=> CO(2) + H2O + L-phenylalanine in the intracellular. L-arogenate hydro-lyase (decarboxylating; L-phenylalanine-forming) (EC 4.2.1.51, 4.2.1.91), encoded by PPE_03650. KEGG R00691.
- prephenate + NAD(+) <=> NADH(2-) + CO(2) + 3-(4-hydroxyphenyl)pyruvate in the intracellular. Prephenate:NAD+ oxidoreductase(decarboxylating) (EC 1.3.1.12, 1.3.1.43, 1.3.1.52), encoded by PPE_02734 or MetaCyc_GH6J_2726_MONOMER. KEGG R01728.
- 2-oxoglutarate + L-tyrosine zwitterion <=> 3-(4-hydroxyphenyl)pyruvate + L-glutamate in the intracellular. L-tyrosine:2-oxoglutarate aminotransferase (EC 2.6.1.1, 2.6.1.5, 2.6.1.57, 2.6.1.9), encoded by PPE_02735. KEGG R00734.
- CO(2) + 3-(4-hydroxyphenyl)pyruvate + NADPH <=> NADP(+) + prephenate in the intracellular. Prephenate:NADP+ oxidoreductase(decarboxylating) (EC 1.3.1.13, 1.3.1.43), encoded by PPE_02734. KEGG R01730.
- H(+) + NADPH + 3-Dehydroshikimate <=> NADP(+) + shikimate in the intracellular. Shikimate:NADP+ 3-oxidoreductase (EC 1.1.1.25, 1.1.1.282), encoded by PPE_00893 or PPE_03242 or MetaCyc_GH6J_890_MONOMER or MetaCyc_GH6J_3228_MONOMER. KEGG R02413.
- H(+) + 3-phosphoshikimate + ADP <=> ATP + shikimate in the intracellular. ATP:shikimate 3-phosphotransferase (EC 2.7.1.71), encoded by PPE_00898 or MetaCyc_GH6J_895_MONOMER. KEGG R02412.
- 3-Dehydroshikimate + pyrroloquinoline quinol(3-) <=> pyrroloquinoline quinone + shikimate in the intracellular. Shikimate:pyrroloquinoline-quinone 3-oxidoreductase (EC 1.1.5.8, 1.1.99.25), encoded by PPE_00893 or PPE_03242. KEGG R02415.
- H(+) + NADH(2-) + 3-Dehydroshikimate <=> shikimate + NAD(+) in the intracellular. shikimate:NAD+ 3-oxidoreductase (EC 1.1.1.-, 1.1.1.25, 1.1.1.282), encoded by PPE_00893 or PPE_03242. KEGG R06847.
- H2O + NAD(+) + L-phenylalanine <=> H(+) + NADH(2-) + NH4(+) + keto-phenylpyruvate in the intracellular. L-phenylalanine:NAD+ oxidoreductase (deaminating) (EC 1.4.1.20, 1.4.1.9), encoded by PPE_02735. KEGG R00688.
- H(+) + anthranilate + H2O + pyruvate <=> NH4(+) + chorismate(2-) in the intracellular. chorismate pyruvate-lyase (amino-accepting; anthranilate-forming) (EC 4.1.3.27), encoded by PPE_02741. KEGG R00985.
- chorismate(2-) + phosphate <=> 5-O-(1-carboxylatovinyl)-3-phosphonatoshikimate in the intracellular. 5-O-(1-Carboxyvinyl)-3-phosphoshikimate phosphate-lyase (chorismate-forming) (EC 4.2.3.5), encoded by PPE_02744 or MetaCyc_GH6J_2736_MONOMER. KEGG R01714.
- 3-phosphoshikimate + phosphoenolpyruvate <=> 5-O-(1-carboxylatovinyl)-3-phosphonatoshikimate + phosphate in the intracellular. Phosphoenolpyruvate:3-phosphoshikimate 5-O-(1-carboxyvinyl)-transferase (EC 2.5.1.19), encoded by PPE_02964 or MetaCyc_GH6J_2954_MONOMER. KEGG R03460.
- H(+) + anthranilate + pyruvate + L-glutamate <=> chorismate(2-) + L-glutamine zwitterion in the intracellular. Chorismate pyruvate-lyase (amino-accepting) (EC 4.1.3.27), encoded by PPE_02741 or MetaCyc_GH6J_2733_MONOMER. KEGG R00986.
- chorismate(2-) <=> prephenate in the intracellular. Chorismate pyruvatemutase (EC 5.4.99.5), encoded by PPE_01034 or PPE_02742 or PPE_03653 or MetaCyc_GH6J_2734_MONOMER or MetaCyc_GH6J_3637_MONOMER. KEGG R01715.
- H2O + dioxygen + L-phenylalanine <=> NH4(+) + keto-phenylpyruvate + hydrogen peroxide in the intracellular. L-Phenylalanine:oxygen oxidoreductase (deaminating) (EC 1.4.3.2), encoded by PPE_02735. KEGG R00689.
- H(+) + H2O + dioxygen + L-tyrosine zwitterion <=> H(+) + NH4(+) + 3-(4-hydroxyphenyl)pyruvate + hydrogen peroxide in the intracellular. L-Tyrosine:oxygen oxidoreductase (deaminating) (EC 1.4.3.2), encoded by PPE_02735. KEGG R00729.
- pyruvate + L-tyrosine zwitterion <=> 3-(4-hydroxyphenyl)pyruvate + L-alanine zwitterion in the intracellular. L-tyrosine:pyruvate aminotransferase (EC 2.6.1.58), encoded by PPE_02735. KEGG R09254.
- pyruvate + L-phenylalanine <=> keto-phenylpyruvate + L-alanine zwitterion in the intracellular. L-phenylalanine:pyruvate aminotransferase (EC 2.6.1.58), encoded by PPE_02735. KEGG R00692.
- 2-oxoglutarate + L-phenylalanine <=> keto-phenylpyruvate + L-glutamate in the intracellular. L-Phenylalanine:2-oxoglutarate aminotransferase (EC 2.6.1.1, 2.6.1.24, 2.6.1.42, 2.6.1.5, 2.6.1.57, 2.6.1.58, 2.6.1.60, 2.6.1.7, 2.6.1.9), encoded by PPE_02735. KEGG R00694.
- H2O + L-tryptophan zwitterion <=> indole + L-serine in the intracellular. L-serine hydro-lyase (adding indole; L-tryptophan-forming) (EC 4.2.1.122, 4.2.1.20), encoded by PPE_02737 or PPE_02736 or MetaCyc_GH6J_2729_MONOMER. KEGG R00674.
- H2O + D-erythrose 4-phosphate(2-) + phosphoenolpyruvate <=> 7-phospho-2-dehydro-3-deoxy-D-arabino-heptonate + phosphate in the intracellular. Phosphoenolpyruvate:D-erythrose-4-phosphate C-(1-carboxyvinyl)transferase (phosphate hydrolysing, 2-carboxy-2-oxoethyl-forming) (EC 2.5.1.54, 4.1.2.15), encoded by PPE_01034 or PPE_01421 or MetaCyc_GH6J_1029_MONOMER or MetaCyc_GH6J_1416_MONOMER. KEGG R01826.
- (-)-3-dehydroquinate + phosphate <=> 7-phospho-2-dehydro-3-deoxy-D-arabino-heptonate in the intracellular. 2-Dehydro-3-deoxy-D-arabino-heptonate 7-phosphate phosphate-lyase (cyclyzing) (EC 4.2.3.4, 4.6.1.3), encoded by PPE_02743 or MetaCyc_GH6J_2735_MONOMER. KEGG R03083.
- anthranilate + 5-phosphoribosyl diphosphate <=> diphosphate(3-) + N-(5-phosphonato-beta-D-ribosyl)anthranilate in the intracellular. N-(5-Phospho-D-ribosyl)anthranilate:pyrophosphate phosphoribosyl-transferase (EC 2.4.2.18), encoded by PPE_02740 or PPE_02981 or MetaCyc_GH6J_2970_MONOMER or MetaCyc_GH6J_2732_MONOMER. KEGG R01073.
- N-(5-phosphonato-beta-D-ribosyl)anthranilate <=> 1-(2-carboxylatophenylamino)-1-deoxy-D-ribulose 5-phosphate(3-) in the intracellular. N-(5-Phospho-beta-D-ribosyl)anthranilate ketol-isomerase (EC 5.3.1.24), encoded by PPE_02738 or MetaCyc_GH6J_2730_MONOMER. KEGG R03509.
- H2O + 3-Dehydroshikimate <=> (-)-3-dehydroquinate in the intracellular. 3-Dehydroquinate hydro-lyase (EC 4.2.1.10), encoded by PPE_00897 or MetaCyc_GH6J_894_MONOMER. KEGG R03084.